Transport in Escherichia coli str. K-12 substr. MG1655
Subsystem of eciML1515-basic (HanhanXioyoge/ECOMAP), a genome-scale metabolic model of Escherichia coli str. K-12 substr. MG1655. It holds 6 reactions and 6 genes.
The model file names no subsystems; reactions are grouped by the subsystem or pathway that their identifiers have in BiGG, VMH, KEGG or MetaCyc, so a group may be only a fragment of its pathway.

1. DsbA protein reoxidation reaction (aerobic) (DSBAO1)
   Periplasmic protein disulfide isomerase I (reduced) [periplasm] + Ubiquinone-8 [cytosol] + 1.31508 prot_pool [cytosol] -> Periplasmic protein disulfide isomerase I (oxidized) [periplasm] + Ubiquinol-8 [cytosol]
   Genes: dsbB and dsbA

2. DsbA protein reoxidation reaction (anaerobic) (DSBAO2)
   Periplasmic protein disulfide isomerase I (reduced) [periplasm] + Menaquinone 8 [cytosol] + 1.96726 prot_pool [cytosol] -> Periplasmic protein disulfide isomerase I (oxidized) [periplasm] + Menaquinol 8 [cytosol]
   Genes: dsbB and dsbA

3. DsbC:glutathione thiotransferase (DSBCGT)
   Protein disulfide isomerase II (oxidized) [periplasm] + 2 Reduced glutathione [periplasm] + 0.246405 prot_pool [cytosol] -> Protein disulfide isomerase II (reduced) [periplasm] + Oxidized glutathione [periplasm]
   Genes: dsbC

4. DsbG:glutathione thiotransferase (DSBGGT)
   Periplasmic disulfide isomerase/thiol-disulphide oxidase (oxidized) [periplasm] + 2 Reduced glutathione [periplasm] + 0.207133 prot_pool [cytosol] -> Periplasmic disulfide isomerase/thiol-disulphide oxidase (reduced) [periplasm] + Oxidized glutathione [periplasm]
   Genes: dsbG

5. Phosphonate hydrogenase (periplasm) (PPTHpp)
   H2O [periplasm] + Phosphonate [periplasm] + 0.0363308 prot_pool [cytosol] -> Hydrogen [periplasm] + Phosphate [periplasm]
   Genes: phoA

6. Superoxide dismutase (SPODMpp), EC 1.15.1.1
   2 H+ [periplasm] + 2 Superoxide anion [periplasm] + 4.91139e-05 prot_pool [cytosol] -> Hydrogen peroxide [periplasm] + O2 [periplasm]
   Genes: sodC

Genes: dsbB, dsbA, dsbC, dsbG, phoA, sodC